Selenocompound metabolism in Gardnerella vaginalis
Subsystem of 2702.152 (emmamglass/bacterialvaginosis_interactions), a genome-scale metabolic model of Gardnerella vaginalis. It holds 4 reactions and 11 genes.
The model file names no subsystems; reactions are grouped by the subsystem or pathway that their identifiers have in BiGG, VMH, KEGG or MetaCyc, so a group may be only a fragment of its pathway.
Identifiers like daa:AKL17_2636 are KEGG genes, often of other species, which seem to stand in for this genome's matching genes.

1. 5-methyltetrahydropteroyltri-L-glutamate:L-selenohomocysteine Se-methyltransferase, EC 2.1.1.13, 2.1.1.14
   5-Methyltetrahydropteroyltri-L-glutamate + Selenohomocysteine <=> Tetrahydropteroyltri-L-glutamate + Selenomethionine  (cytosol)
   Genes: daa:AKL17_2636 or gvh:HMPREF9231_0819

2. Hydrogen selenide:NADP+ oxidoreductase, EC 1.8.1.-, 1.8.1.9
   Selenite + 3 NADPH + 4 H+ <=> Selenide + 3 H2O + 3 NADP  (cytosol)
   Genes: gvg:HMPREF0421_20118 or tsm:ASU32_13775 or tvo:TVG1183005 or cmr:Cycma_1744

3. methaneselenol:NADP+ oxidoreductase, EC 1.8.1.9
   Methylselenic acid + 2 NADPH + 3 H+ <=> Methaneselenol + 2 H2O + 2 NADP  (cytosol)
   Genes: gvg:HMPREF0421_20118 or tsm:ASU32_13775 or tvo:TVG1183005 or cmr:Cycma_1744

4. ATP:selenate adenylyltransferase, EC 2.7.7.4
   Selenate + ATP <=> PPi + Adenylylselenate  (cytosol)
   Genes: gak:X907_0578 or pmob:HG718_01310 or azt:TSH58p_03810 or rpe:RPE_1761 or abq:ABAZ39_06030

Genes: daa:AKL17_2636, gvh:HMPREF9231_0819, gvg:HMPREF0421_20118, tsm:ASU32_13775, tvo:TVG1183005, cmr:Cycma_1744, gak:X907_0578, pmob:HG718_01310, azt:TSH58p_03810, rpe:RPE_1761, abq:ABAZ39_06030